# Ribosome - Bibersteinia trehalosi USDA-ARS-USMARC-188
KEGG pathway btre03010
Organism: Bibersteinia trehalosi USDA-ARS-USMARC-188 (Prokaryotes > Bacteria > other Gammaproteobacteria > Bibersteinia)
Derived from the reference map by orthology, which does not show that the pathway is active here.
Class: Genetic Information Processing > Translation

Genes
  F542_10780: 30S ribosomal protein S1 [K02945]
  F542_10180: 30S ribosomal protein S2 [K02967]
  F542_1660: 30S ribosomal protein S3 [K02982]
  F542_2390: 30S ribosomal protein S4 [K02986]
  F542_2320: 30S ribosomal protein S5 [K02988]
  F542_13810: 30S ribosomal protein S6 [K02990]
  F542_18260: 30S ribosomal protein S7 [K02992]
  F542_2290: 30S ribosomal protein S8 [K02994]
  F542_11630: 30S ribosomal protein S9 [K02996]
  F542_1590: 30S ribosomal protein S10 [K02946]
  F542_2380: 30S ribosomal protein S11 [K02948]
  F542_18250: 30S ribosomal protein S12 [K02950]
  F542_2370: 30S ribosomal protein S13 [K02952]
  F542_2280: 30S ribosomal protein S14 [K02954]
  F542_4210: 30S ribosomal protein S15 [K02956]
  F542_2420: 30S ribosomal protein S16 [K02959]
  F542_1690: 30S ribosomal protein S17 [K02961]
  F542_13790: 30S ribosomal protein S18 [K02963]
  F542_1640: 30S ribosomal protein S19 [K02965]
  F542_19190: 30S ribosomal protein S20 [K02968]
  F542_18240: 30S ribosomal protein S21 [K02970]
  F542_500: 50S ribosomal protein L1 [K02863]
  F542_1630: 50S ribosomal protein L2 [K02886]
  F542_1600: 50S ribosomal protein L3 [K02906]
  F542_1610: 50S ribosomal protein L4 [K02926]
  F542_2270: 50S ribosomal protein L5 [K02931]
  F542_2300: 50S ribosomal protein L6 [K02933]
  F542_520: 50S ribosomal protein L7/L12 [K02935]
  F542_13780: 50S ribosomal protein L9 [K02939]
  F542_510: 50S ribosomal protein L10 [K02864]
  F542_490: 50S ribosomal protein L11 [K02867]
  F542_11640: 50S ribosomal protein L13 [K02871]
  F542_2250: 50S ribosomal protein L14 [K02874]
  F542_2340: 50S ribosomal protein L15 [K02876]
  F542_1670: 50S ribosomal protein L16 [K02878]
  F542_2410: 50S ribosomal protein L17 [K02879]
  F542_2310: 50S ribosomal protein L18 [K02881]
  F542_2450: 50S ribosomal protein L19 [K02884]
  F542_6530: 50S ribosomal protein L20 [K02887]
  F542_2700: 50S ribosomal protein L21 [K02888]
  F542_1650: 50S ribosomal protein L22 [K02890]
  F542_1620: 50S ribosomal protein L23 [K02892]
  F542_2260: 50S ribosomal protein L24 [K02895]
  F542_9360: 50S ribosomal protein L25 [K02897]
  F542_2690: 50S ribosomal protein L27 [K02899]
  F542_2570: 50S ribosomal protein L28 [K02902]
  F542_1680: 50S ribosomal protein L29 [K02904]
  F542_2330: 50S ribosomal protein L30 [K02907]
  F542_5070: 50S ribosomal protein L31 type B [K02909]
  F542_6920: 50S ribosomal protein L31 [K02909]
  F542_17620: 50S ribosomal protein L32 [K02911]
  F542_2580: 50S ribosomal protein L33 [K02913]
  F542_18890: 50S ribosomal protein L34 [K02914]
  F542_6520: 50S ribosomal protein L35 [K02916]
  F542_2360: 50S ribosomal protein L36 [K02919]
  F542_5080: 50S ribosomal protein L36 [K02919]
  F542_r140: 16S ribosomal RNA [K01977]
  F542_r150: 16S ribosomal RNA [K01977]
  F542_r170: 16S ribosomal RNA [K01977]
  F542_r180: 16S ribosomal RNA [K01977]
  F542_r190: 16S ribosomal RNA [K01977]
  F542_r160: 16S ribosomal RNA [K01977]
  F542_r100: 23S ribosomal RNA [K01980]
  F542_r130: 23S ribosomal RNA [K01980]
  F542_r110: 23S ribosomal RNA [K01980]
  F542_r120: 23S ribosomal RNA [K01980]
  F542_r80: 23S ribosomal RNA [K01980]
  F542_r90: 23S ribosomal RNA [K01980]
  F542_r10: 5S ribosomal RNA [K01985]
  F542_r70: 5S ribosomal RNA [K01985]
  F542_r60: 5S ribosomal RNA [K01985]
  F542_r30: 5S ribosomal RNA [K01985]
  F542_r50: 5S ribosomal RNA [K01985]
  F542_r40: 5S ribosomal RNA [K01985]
  F542_r20: 5S ribosomal RNA [K01985]
